Prokaryote_Universal (emmamglass/reconstructor): pyrimidine deoxyribonucleotides de novo biosynthesis II
Organism: an organism or community that the file does not name
3 reactions.
The model file names no subsystems; reactions are grouped by the subsystem or pathway that their identifiers have in BiGG, VMH, KEGG or MetaCyc, so a group may be only a fragment of its pathway.

1. RXN0-723 (rxn26471_c)
   CTP + 2 H+ + Reduced-flavodoxins <-> H2O + dCTP + Oxidized-flavodoxins  (cytosol)

2. Dctp Deaminase (rxn30006_c), EC 3.5.4.13
   H2O + H+ + dCTP <-> NH3 + dUTP  (cytosol)

3. RXN0-724 (rxn26472_c)
   UTP + 2 H+ + Reduced-flavodoxins <-> H2O + dUTP + Oxidized-flavodoxins  (cytosol)